Soybean_GSMM (LucianaMartins26/DielModels): maackiain conjugates interconversion
Organism: an organism or community that the file does not name
4 reactions.
The model file names no subsystems; reactions are grouped by the subsystem or pathway that their identifiers have in BiGG, VMH, KEGG or MetaCyc, so a group may be only a fragment of its pathway.

- UDP-α-D-glucose + (-)-maackiain → (-)-maackiain-3-O-glucoside + H+ + UDP in the cytosol. UDP-glucose:isoflavone 7-O-beta-D-glucosyltransferase, no gene assigned.
- (-)-maackiain-3-O-glucoside + malonyl-CoA → CoA + (-)-maackiain-3-O-glucoside-6''-malonate in the cytosol. RXN-4320, no gene assigned.
- (-)-maackiain-3-O-glucoside-6''-malonate + H2O → (-)-maackiain-3-O-glucoside + malonate + H+ in the cytosol. RXN-4321, no gene assigned.
- (-)-maackiain-3-O-glucoside + H2O → (-)-maackiain + β-D-glucose in the cytosol. (-)-maackiain-3-O-glucoside β-glucosidase, no gene assigned.